AGORA2 Staphylococcus aureus subsp aureus ATCC BAA 39: Arginine and proline metabolism
Organism: Staphylococcus aureus subsp aureus ATCC BAA 39
24 reactions and 25 genes.

- 5-Deoxyadenosine + Water → 5-deoxyribose + Adenine in the cytosol. 5-deoxyadenosine nuclosidase, no gene assigned.
- N(2)-acetyl-L-ornithine + 2-Oxoglutarate ⇌ 2-acetamido-5-oxopentanoate + L-glutamate in the cytosol. acetylornithine transaminase (EC 2.6.1.11), encoded by 862516.3.1007_7.peg or 862516.3.995_7.peg.
- N(2)-acetyl-L-ornithine + L-glutamate ⇌ N-acetyl-L-glutamate(2-) + Ornithine in the cytosol. ornithine transacetylase (EC 2.3.1.35), encoded by 862516.3.2837_17.peg.
- N-acetyl-L-glutamate(2-) + ATP → N-acetyl-L-gamma-glutamyl phosphate(3-) + ADP in the cytosol. acetylglutamate kinase (EC 2.7.2.8), encoded by 862516.3.994_19_1.peg.
- 2-Oxoglutarate + Ornithine → L-Glutamate 5-semialdehyde + L-glutamate in the cytosol. ornithine transaminase (EC 2.6.1.13), encoded by HMPREF0783_RS09120.
- S-Adenosyl-L-methionine + proton → S-Adenosylmethioninamine + Carbon dioxide in the cytosol. Adenosylmethionine Decarboxylase (EC 4.1.1.50), no gene assigned.
- Allophanate + Water + 3 proton → 2 Carbon dioxide + 2 Ammonium in the cytosol. allophanate hydrolase (EC 3.5.1.54), encoded by (HMPREF0783_RS12240 or HMPREF0783_RS16615) and (HMPREF0783_RS12245 or HMPREF0783_RS16610).
- 4-Guanidinobutanamide + Water → 4-Guanidinobutanoate + Ammonium in the cytosol. amidase (EC 3.5.1.4), encoded by HMPREF0783_RS04420.
- Water + 2-Phenylacetamide → Ammonium + phenylacetate in the cytosol. amidase (EC 3.5.1.4), encoded by HMPREF0783_RS04420.
- Acetamide + Water → Acetate + Ammonium in the cytosol. amidase (EC 3.5.1.4), encoded by HMPREF0783_RS04420.
- Acrylamide + Water → acrylate + Ammonium in the cytosol. amidase (EC 3.5.1.4), encoded by HMPREF0783_RS04420.
- L-arginine + Water → L-citrulline + Ammonium in the cytosol. Arginine deiminase (EC 3.5.3.6), encoded by HMPREF0783_RS07785.
- L-arginine + proton → agmatinium(2+) + Carbon dioxide in the cytosol. arginine decarboxylase (EC 4.1.1.19), encoded by HMPREF0783_RS10665.
- agmatinium(2+) + Water → Putrescine + Urea in the cytosol. agmatinase (EC 3.5.3.11), no gene assigned.
- Water + 2 proton + Urea → Carbon dioxide + 2 Ammonium in the cytosol. urease (EC 3.5.1.5), encoded by (HMPREF0783_RS05770 and HMPREF0783_RS05765 and HMPREF0783_RS05775) or (HMPREF0783_RS05790 and unknown gene and HMPREF0783_RS05785 and HMPREF0783_RS05780).
- ATP + Carbon dioxide + Ammonium ⇌ ADP + Carbamoyl phosphate + 2 proton in the cytosol. Carbamate kinase (EC 2.7.2.2), encoded by HMPREF0783_RS07770 or HMPREF0783_RS14600.
- 2-Oxoglutarate + erythro-4-hydroxy-L-glutamate(1-) → 4-hydroxy-2-oxoglutarate(2-) + L-glutamate in the cytosol. L-Erythro-4-Hydroxyglutamate:2-Oxoglutarate Aminotransferase (EC 2.6.1.1), encoded by HMPREF0783_RS04040.
- 5-Methylthioadenosine + Water → 5-Methylthio-D-ribose + Adenine in the cytosol. methylthioadenosine nucleosidase (EC 3.2.2.16), encoded by HMPREF0783_RS12290 and HMPREF0783_RS12290.
- L-arginine + proton + Nicotinamide adenine dinucleotide phosphate - reduced + O2 → Water + Nicotinamide adenine dinucleotide phosphate + N-(omega)-Hydroxyarginine in the cytosol. Nitric Oxide Synthase (Intermediate Forming) (EC 1.14.13.39), encoded by HMPREF0783_RS03920.
- Nicotinamide adenine dinucleotide phosphate - reduced + 2 N-(omega)-Hydroxyarginine + 2 O2 → 2 L-citrulline + 2 Water + proton + Nicotinamide adenine dinucleotide phosphate + 2 Nitric oxide in the cytosol. N-(omega)-Hydroxyarginine,NADPH:oxygen oxidoreductase (nitric-oxide-forming) (EC 1.14.13.165), encoded by HMPREF0783_RS03920.
- Nicotinamide adenine dinucleotide phosphate + L-proline ⇌ 1-Pyrroline-5-carboxylate + 2 proton + Nicotinamide adenine dinucleotide phosphate - reduced in the cytosol. L-ProlineNADP+ 5-oxidoreductase (EC 1.5.1.2), encoded by HMPREF0783_RS12775.
- Nicotinamide adenine dinucleotide + L-proline → 1-Pyrroline-5-carboxylate + 2 proton + Nicotinamide adenine dinucleotide - reduced in the cytosol. L-ProlineNAD+ 5-Oxidoreductase (EC 1.5.1.2, 1.5.99.8), encoded by HMPREF0783_RS12775.
- Flavin adenine dinucleotide oxidized + L-proline → 1-Pyrroline-5-carboxylate + Flavin adenine dinucleotide reduced + proton in the cytosol. Proline Dehydrogenase (EC 1.5.-.-, 1.5.99.8), encoded by HMPREF0783_RS11445.
- trans-4-hydroxy-L-proline + Flavin adenine dinucleotide oxidized ⇌ L-1-Pyrroline-3-hydroxy-5-carboxylate + Flavin adenine dinucleotide reduced + proton in the cytosol. Proline dehydrogenase (trans-4-Hydroxy-L-proline) (EC 1.5.99.8), encoded by HMPREF0783_RS11445.